# Microbial metabolism in diverse environments - Brucella vulpis (part 1 of 2)
KEGG pathway bvl01120
Organism: Brucella vulpis (Prokaryotes > Bacteria > Alphaproteobacteria > Brucella)
The steps and any description are KEGG's general ones. This genome's genes are matched to them by orthology.
Class: Pathway map

Pentose phosphate pathway (Pentose phosphate cycle) (module M00004, complete in this genome):
Step 1: beta-D-Glucose 6-phosphate <=> D-Glucono-1,5-lactone 6-phosphate. beta-D-Glucose 6-phosphate + NADP+ <=> D-Glucono-1,5-lactone 6-phosphate + NADPH + H+ (R02736, EC 1.1.1.363, 1.1.1.49). Catalysed by glucose-6-phosphate 1-dehydrogenase: zwf (BF3285c2_0312). Alternatively: beta-D-Glucose 6-phosphate + NAD+ <=> D-Glucono-1,5-lactone 6-phosphate + NADH + H+ (R10907, EC 1.1.1.363). Catalysed by glucose-6-phosphate 1-dehydrogenase: zwf.
Step 2: D-Glucono-1,5-lactone 6-phosphate <=> 6-Phospho-D-gluconate. D-Glucono-1,5-lactone 6-phosphate + H2O <=> 6-Phospho-D-gluconate (R02035, EC 3.1.1.31). Catalysed by 6-phosphogluconolactonase: pgl (BF3285c2_0313).
Step 3: 6-Phospho-D-gluconate <=> D-Ribulose 5-phosphate. 6-Phospho-D-gluconate + NADP+ <=> D-Ribulose 5-phosphate + CO2 + NADPH + H+ (R01528, EC 1.1.1.44). Catalysed by 6-phosphogluconate dehydrogenase: gnd (BF3285c2_0690). Alternatively: 6-Phospho-D-gluconate + NAD+ <=> D-Ribulose 5-phosphate + CO2 + NADH + H+ (R10221, EC 1.1.1.343). Catalysed by 6-phosphogluconate dehydrogenase: gnd.
Step 4: D-Ribulose 5-phosphate <=> D-Xylulose 5-phosphate (R01529, EC 5.1.3.1). Catalysed by ribulose-phosphate 3-epimerase: rpe (BF3285c1_1633).
Step 5: From the product of step 3: D-Ribulose 5-phosphate <=> D-Ribose 5-phosphate. D-Ribose 5-phosphate <=> D-Ribulose 5-phosphate (R01056, EC 5.3.1.6). Catalysed by ribose 5-phosphate isomerase A: rpiA (BF3285c1_1820).
Step 6: D-Ribose 5-phosphate + D-Xylulose 5-phosphate <=> Sedoheptulose 7-phosphate + D-Glyceraldehyde 3-phosphate. Sedoheptulose 7-phosphate + D-Glyceraldehyde 3-phosphate <=> D-Ribose 5-phosphate + D-Xylulose 5-phosphate (R01641, EC 2.2.1.1). Catalysed by transketolase: tkt (BF3285c1_1135).
Step 7: Sedoheptulose 7-phosphate + D-Glyceraldehyde 3-phosphate <=> D-Erythrose 4-phosphate + D-Fructose 6-phosphate (R08575, EC 2.2.1.2). Catalysed by transaldolase: BF3285c1_1065.
Step 8: D-Erythrose 4-phosphate + D-Xylulose 5-phosphate <=> D-Fructose 6-phosphate + D-Glyceraldehyde 3-phosphate. D-Fructose 6-phosphate + D-Glyceraldehyde 3-phosphate <=> D-Erythrose 4-phosphate + D-Xylulose 5-phosphate (R01067, EC 2.2.1.1). Catalysed by transketolase: tkt.
Step 9: D-Fructose 6-phosphate <=> alpha-D-Glucose 6-phosphate. alpha-D-Glucose 6-phosphate <=> D-Fructose 6-phosphate (R13199, EC 5.3.1.9). Catalysed by glucose-6-phosphate isomerase: pgi (BF3285c1_0400).
Step 10: alpha-D-Glucose 6-phosphate <=> beta-D-Glucose 6-phosphate (R02739, EC 5.3.1.9). Catalysed by glucose-6-phosphate isomerase: pgi.

Denitrification, nitrate => nitrogen (module M00529, complete in this genome):
Step 1: Nitrate <=> Nitrite. Nitrite + Acceptor + H2O <=> Nitrate + Reduced acceptor (R00798, EC 1.7.99.-). Catalysed by nitrate reductase / nitrite oxidoreductase, alpha subunit: narG1 (BF3285c2_0973), narG2 (BF3285c2_0974); nitrate reductase / nitrite oxidoreductase, beta subunit: narH (BF3285c2_0972); nitrate reductase gamma subunit: narI (BF3285c2_0970).
Step 2: Nitrite <=> Nitric oxide. Nitric oxide + H2O + Ferricytochrome c <=> Nitrite + Ferrocytochrome c + H+ (R00783, EC 1.7.2.1). Catalysed by nitrite reductase (NO-forming): nirK (BF3285c2_0930). Alternatively: Nitric oxide + H2O + Oxidized azurin <=> Nitrite + Reduced azurin + H+ (R00785, EC 1.7.2.1). Catalysed by nitrite reductase (NO-forming): nirK.
Step 3: Nitric oxide <=> Nitrous oxide. 2 Nitric oxide + 2 Ferrocytochrome c + 2 H+ <=> Nitrous oxide + 2 Ferricytochrome c + H2O (R00294, EC 1.7.2.5). Catalysed by nitric oxide reductase subunit C: norC (BF3285c2_0920); nitric oxide reductase subunit B: norB (BF3285c2_0921).
Step 4: Nitrous oxide <=> Nitrogen. Nitrogen + 2 Ferricytochrome c + H2O <=> Nitrous oxide + 2 Ferrocytochrome c + 2 H+ (R02804, EC 1.7.2.4). Catalysed by nitrous-oxide reductase: nosZ (BF3285c2_0945).

Entner-Doudoroff pathway, glucose-6P => glyceraldehyde-3P + pyruvate (module M00008, complete in this genome):
Step 1: beta-D-Glucose 6-phosphate <=> D-Glucono-1,5-lactone 6-phosphate. Reaction R02736 (zwf), as in step 1 of module M00004.
Step 2: D-Glucono-1,5-lactone 6-phosphate <=> 6-Phospho-D-gluconate. Reaction R02035 (pgl), as in step 2 of module M00004.
Step 3: 6-Phospho-D-gluconate <=> 2-Dehydro-3-deoxy-6-phospho-D-gluconate. 6-Phospho-D-gluconate <=> 2-Dehydro-3-deoxy-6-phospho-D-gluconate + H2O (R02036, EC 4.2.1.12). Catalysed by phosphogluconate dehydratase: BF3285c2_0314.
Step 4: 2-Dehydro-3-deoxy-6-phospho-D-gluconate <=> D-Glyceraldehyde 3-phosphate + Pyruvate (R05605, EC 4.1.2.14). Catalysed by 2-dehydro-3-deoxyphosphogluconate aldolase / (4S)-4-hydroxy-2-oxoglutarate aldolase: BF3285c2_0712.

Assimilatory sulfate reduction, sulfate => H2S (module M00176, complete in this genome):
Step 1: Sulfate <=> Adenylyl sulfate. ATP + Sulfate <=> Diphosphate + Adenylyl sulfate (R00529, EC 2.7.7.4). Catalysed by bifunctional enzyme CysN/CysC: BF3285c1_0489; sulfate adenylyltransferase subunit 2: cysD (BF3285c1_0490).
Step 2: Adenylyl sulfate <=> 3'-Phosphoadenylyl sulfate. ATP + Adenylyl sulfate <=> ADP + 3'-Phosphoadenylyl sulfate (R00509, EC 2.7.1.25). Catalysed by bifunctional enzyme CysN/CysC: BF3285c1_0489.
Step 3: 3'-Phosphoadenylyl sulfate <=> Sulfite. Thioredoxin + 3'-Phosphoadenylyl sulfate <=> Thioredoxin disulfide + Sulfite + Adenosine 3',5'-bisphosphate (R02021, EC 1.8.4.8). Catalysed by phosphoadenosine phosphosulfate reductase: cysH (BF3285c1_0500).
Step 4: Sulfite <=> Hydrogen sulfide. Hydrogen sulfide + 3 NADP+ + 3 H2O <=> Sulfite + 3 NADPH + 3 H+ (R00858, EC 1.8.1.2). Catalysed by sulfite reductase (NADPH) flavoprotein alpha-component: BF3285c2_0906; sulfite reductase (NADPH) hemoprotein beta-component: cysI (BF3285c1_0501).

CAM (Crassulacean acid metabolism), light (module M00169, complete in this genome):
Step 1: (S)-Malate <=> Pyruvate + CO2. (S)-Malate + NADP+ <=> Pyruvate + CO2 + NADPH + H+ (R00216, EC 1.1.1.40). Catalysed by malate dehydrogenase (oxaloacetate-decarboxylating)(NADP+): BF3285c1_0537, BF3285c1_0538, BF3285c1_1828.
Step 2: Pyruvate <=> Phosphoenolpyruvate. ATP + Pyruvate + Orthophosphate <=> AMP + Phosphoenolpyruvate + Diphosphate (R00206, EC 2.7.9.1). Catalysed by pyruvate, orthophosphate dikinase: ppdK (BF3285c1_0255).

Reductive pentose phosphate cycle (Calvin cycle) (module M00165, partly present):
Step 1: CO2 + D-Ribulose 1,5-bisphosphate <=> 3-Phospho-D-glycerate. Reaction R00024. No gene is listed for this step.
Step 2: 3-Phospho-D-glycerate <=> 3-Phospho-D-glyceroyl phosphate. ATP + 3-Phospho-D-glycerate <=> ADP + 3-Phospho-D-glyceroyl phosphate (R01512, EC 2.7.2.3). Catalysed by phosphoglycerate kinase: pgk (BF3285c1_1133).
Step 3: 3-Phospho-D-glyceroyl phosphate <=> D-Glyceraldehyde 3-phosphate. D-Glyceraldehyde 3-phosphate + Orthophosphate + NAD+ <=> 3-Phospho-D-glyceroyl phosphate + NADH + H+ (R01061, EC 1.2.1.12). Catalysed by glyceraldehyde 3-phosphate dehydrogenase (phosphorylating): gap (BF3285c1_1134).
Step 4: D-Glyceraldehyde 3-phosphate <=> Glycerone phosphate (R01015, EC 5.3.1.1). Catalysed by triosephosphate isomerase (TIM): tpiA (BF3285c1_1951).
Step 5: D-Glyceraldehyde 3-phosphate + Glycerone phosphate <=> D-Fructose 1,6-bisphosphate. D-Fructose 1,6-bisphosphate <=> Glycerone phosphate + D-Glyceraldehyde 3-phosphate (R01068, EC 4.1.2.13). Catalysed by fructose-bisphosphate aldolase, class II: fbaA (BF3285c2_0395).
Step 6: D-Fructose 1,6-bisphosphate <=> D-Fructose 6-phosphate. D-Fructose 1,6-bisphosphate + H2O <=> D-Fructose 6-phosphate + Orthophosphate (R00762, EC 3.1.3.11). Catalysed by fructose-1,6-bisphosphatase I: fbp (BF3285c2_0396); fructose-1,6-bisphosphatase II / sedoheptulose-1,7-bisphosphatase: glpX (BF3285c1_2083).
Step 7: D-Fructose 6-phosphate + D-Glyceraldehyde 3-phosphate <=> D-Erythrose 4-phosphate + D-Xylulose 5-phosphate. Reaction R01067 (tkt), as in step 8 of module M00004.
Step 8: D-Erythrose 4-phosphate + Glycerone phosphate <=> Sedoheptulose 1,7-bisphosphate. Sedoheptulose 1,7-bisphosphate <=> Glycerone phosphate + D-Erythrose 4-phosphate (R01829, EC 4.1.2.13). Catalysed by fructose-bisphosphate aldolase, class II: fbaA.
Step 9: From the product of step 7: D-Erythrose 4-phosphate + D-Fructose 6-phosphate <=> Sedoheptulose 7-phosphate + D-Glyceraldehyde 3-phosphate. Reaction R08575 (BF3285c1_1065), as in step 7 of module M00004.
Step 10: From the product of step 8: Sedoheptulose 1,7-bisphosphate <=> Sedoheptulose 7-phosphate. Sedoheptulose 1,7-bisphosphate + H2O <=> Sedoheptulose 7-phosphate + Orthophosphate (R01845, EC 3.1.3.11, 3.1.3.37). Catalysed by fructose-1,6-bisphosphatase II / sedoheptulose-1,7-bisphosphatase: glpX.
Step 11: Sedoheptulose 7-phosphate + D-Glyceraldehyde 3-phosphate <=> D-Ribose 5-phosphate + D-Xylulose 5-phosphate. Reaction R01641 (tkt), as in step 6 of module M00004.
Step 12: D-Ribose 5-phosphate <=> D-Ribulose 5-phosphate. Reaction R01056 (rpiA), as in step 5 of module M00004.
Step 13: From the product of step 11: D-Xylulose 5-phosphate <=> D-Ribulose 5-phosphate. Reaction R01529 (rpe), as in step 4 of module M00004.
Step 14: D-Ribulose 5-phosphate <=> D-Ribulose 1,5-bisphosphate. Reaction R01523. No gene is listed for this step.

Reductive citrate cycle (Arnon-Buchanan cycle) (module M00173, partly present):
Step 1: Acetyl-CoA <=> Pyruvate. Reaction R01196 or R10866. No gene is listed for this step.
Step 2: Pyruvate <=> Phosphoenolpyruvate. Reaction R00206 (ppdK), as in step 2 of module M00169.
Step 3: Phosphoenolpyruvate <=> Oxaloacetate. Reaction R00345. No gene is listed for this step.
  Alternative to steps 2-3: Pyruvate <=> Oxaloacetate. ATP + Pyruvate + HCO3- <=> ADP + Orthophosphate + Oxaloacetate (R00344, EC 6.4.1.1). Catalysed by pyruvate carboxylase: BF3285c1_1085.
Step 4: Oxaloacetate <=> (S)-Malate. (S)-Malate + NAD+ <=> Oxaloacetate + NADH + H+ (R00342, EC 1.1.1.37). Catalysed by malate dehydrogenase: mdh (BF3285c1_0615).
Step 5: (S)-Malate <=> Fumarate. (S)-Malate <=> Fumarate + H2O (R01082, EC 4.2.1.2). Catalysed by fumarate hydratase, class I: fumB (BF3285c1_1748); fumarate hydratase, class II: BF3285c2_0869.
Step 6: Fumarate <=> Succinate. Quinone + Succinate <=> Hydroquinone + Fumarate (R02164, EC 1.3.5.1). Catalysed by succinate dehydrogenase flavoprotein subunit: sdhA (BF3285c1_0967); succinate dehydrogenase iron-sulfur subunit: sdhB (BF3285c1_0968); succinate dehydrogenase cytochrome b subunit: sdhC (BF3285c1_0965); succinate dehydrogenase membrane anchor subunit: sdhD (BF3285c1_0966).
Step 7: Succinate <=> Succinyl-CoA. ATP + Succinate + CoA <=> ADP + Orthophosphate + Succinyl-CoA (R00405, EC 6.2.1.5). Catalysed by succinyl-CoA synthetase alpha subunit: sucD (BF3285c1_0613); succinyl-CoA synthetase beta subunit: sucC (BF3285c1_0614).
Step 8: Succinyl-CoA <=> 2-Oxoglutarate. Reaction R01197. No gene is listed for this step.
Step 9: 2-Oxoglutarate <=> Isocitrate. Isocitrate + NADP+ <=> 2-Oxoglutarate + CO2 + NADPH + H+ (R00267, EC 1.1.1.42). Catalysed by isocitrate dehydrogenase: BF3285c1_2012.
Step 10: Isocitrate <=> cis-Aconitate. Isocitrate <=> cis-Aconitate + H2O (R01900, EC 4.2.1.3). Catalysed by aconitate hydratase: BF3285c1_0591.
Step 11: cis-Aconitate <=> Citrate. Citrate <=> cis-Aconitate + H2O (R01325, EC 4.2.1.3). Catalysed by aconitate hydratase: BF3285c1_0591.
Step 12: Citrate <=> (3S)-Citryl-CoA. Reaction R01322. No gene is listed for this step.
Step 13: (3S)-Citryl-CoA <=> Oxaloacetate + Acetyl-CoA. Reaction R00354. No gene is listed for this step.

Galacturonate degradation, bacteria, galacturonate => pyruvate + glyceraldehyde-3P (module M00631, partly present):
Step 1: D-Galacturonate <=> D-Tagaturonate (R01983, EC 5.3.1.12). Catalysed by glucuronate isomerase: BF3285c2_0342.
Step 2: D-Tagaturonate <=> D-Altronate. Reaction R02555. No gene is listed for this step.
Step 3: D-Altronate <=> 2-Dehydro-3-deoxy-D-gluconate. Reaction R01540. No gene is listed for this step.
Step 4: 2-Dehydro-3-deoxy-D-gluconate <=> 2-Dehydro-3-deoxy-6-phospho-D-gluconate. ATP + 2-Dehydro-3-deoxy-D-gluconate <=> ADP + 2-Dehydro-3-deoxy-6-phospho-D-gluconate (R01541, EC 2.7.1.45). Catalysed by 2-dehydro-3-deoxygluconokinase: BF3285c1_1640.
Step 5: 2-Dehydro-3-deoxy-6-phospho-D-gluconate <=> Pyruvate + D-Glyceraldehyde 3-phosphate. Reaction R05605 (BF3285c2_0712), as in step 4 of module M00008.

Further reactions:
  Acetyl-CoA <=> Malonyl-CoA. ATP + Acetyl-CoA + HCO3- <=> ADP + Orthophosphate + Malonyl-CoA (R00742, EC 6.4.1.2). Catalysed by acetyl-CoA carboxylase, biotin carboxylase subunit: BF3285c1_1697; acetyl-CoA carboxylase carboxyl transferase subunit alpha: accA (BF3285c1_0720); acetyl-CoA carboxylase carboxyl transferase subunit beta: BF3285c1_0795; acetyl-CoA carboxylase biotin carboxyl carrier protein: accB (BF3285c1_1698).
  3-Hydroxypropionyl-CoA <=> Propenoyl-CoA. 3-Hydroxypropionyl-CoA <=> Propenoyl-CoA + H2O (R03045, EC 4.2.1.17). Catalysed by enoyl-CoA hydratase: BF3285c1_0872, BF3285c2_0896; 3-hydroxyacyl-CoA dehydrogenase / enoyl-CoA hydratase / 3-hydroxybutyryl-CoA epimerase: BF3285c2_0333.
  Propanoyl-CoA <=> (S)-Methylmalonyl-CoA. ATP + Propanoyl-CoA + HCO3- <=> ADP + Orthophosphate + (S)-Methylmalonyl-CoA (R01859, EC 6.4.1.3). Catalysed by propionyl-CoA carboxylase alpha subunit: BF3285c1_2001; propionyl-CoA carboxylase beta subunit: BF3285c1_2000.
  (S)-Methylmalonyl-CoA <=> (R)-Methylmalonyl-CoA. (R)-Methylmalonyl-CoA <=> (S)-Methylmalonyl-CoA (R02765, EC 5.1.99.1). Catalysed by methylmalonyl-CoA/ethylmalonyl-CoA epimerase: BF3285c1_1603.
  (R)-Methylmalonyl-CoA <=> Succinyl-CoA (R00833, EC 5.4.99.2). Catalysed by methylmalonyl-CoA mutase: bhbA (BF3285c1_2002).
  3-Methylfumaryl-CoA <=> (3S)-Citramalyl-CoA. 3-Methylfumaryl-CoA + H2O <=> (3S)-Citramalyl-CoA (R09282, EC 4.2.1.153). Catalysed by 3-methylfumaryl-CoA hydratase: BF3285c2_0641.
  Crotonoyl-CoA <=> (S)-3-Hydroxybutanoyl-CoA. (S)-3-Hydroxybutanoyl-CoA <=> Crotonoyl-CoA + H2O (R03026, EC 4.2.1.17). Catalysed by enoyl-CoA hydratase: BF3285c1_0872, BF3285c2_0896; 3-hydroxyacyl-CoA dehydrogenase / enoyl-CoA hydratase / 3-hydroxybutyryl-CoA epimerase: BF3285c2_0333.
  (S)-3-Hydroxybutanoyl-CoA <=> Acetoacetyl-CoA. (S)-3-Hydroxybutanoyl-CoA + NAD+ <=> Acetoacetyl-CoA + NADH + H+ (R01975, EC 1.1.1.35). Catalysed by 3-hydroxyacyl-CoA dehydrogenase / enoyl-CoA hydratase / 3-hydroxybutyryl-CoA epimerase: BF3285c2_0333.
  Acetoacetyl-CoA <=> Acetyl-CoA. 2 Acetyl-CoA <=> CoA + Acetoacetyl-CoA (R00238, EC 2.3.1.9). Catalysed by acetyl-CoA C-acetyltransferase: BF3285c1_1093, BF3285c2_0004, BF3285c2_0334, BF3285c2_1043.
  Catechol <=> 2-Hydroxymuconate semialdehyde. Catechol + Oxygen <=> 2-Hydroxymuconate semialdehyde (R00816, EC 1.13.11.2). Catalysed by catechol 2,3-dioxygenase: BF3285c1_1630.
  4-Methylcatechol <=> 2-Hydroxy-5-methyl-cis,cis-muconic semialdehyde. 4-Methylcatechol + Oxygen <=> 2-Hydroxy-5-methyl-cis,cis-muconic semialdehyde (R05295, EC 1.13.11.2). Catalysed by catechol 2,3-dioxygenase: BF3285c1_1630.
  (2S)-Ethylmalonyl-CoA <=> (2R)-Ethylmalonyl-CoA (R09979, EC 5.1.99.1). Catalysed by methylmalonyl-CoA/ethylmalonyl-CoA epimerase: BF3285c1_1603.
  Oxaloacetate + Acetyl-CoA <=> Citrate. Citrate + CoA <=> Acetyl-CoA + H2O + Oxaloacetate (R00351, EC 2.3.3.1). Catalysed by citrate synthase: gltA (BF3285c1_1960).
  Isocitrate <=> Oxalosuccinate. Isocitrate + NADP+ <=> Oxalosuccinate + NADPH + H+ (R01899, EC 1.1.1.42). Catalysed by isocitrate dehydrogenase: BF3285c1_2012.
  Oxalosuccinate <=> 2-Oxoglutarate. Oxalosuccinate <=> 2-Oxoglutarate + CO2 (R00268, EC 1.1.1.42). Catalysed by isocitrate dehydrogenase: BF3285c1_2012.
  2-Oxoglutarate <=> L-Glutamate. L-Glutamate + NADP+ + H2O <=> 2-Oxoglutarate + Ammonia + NADPH + H+ (R00248, EC 1.4.1.13, 1.4.1.4). Catalysed by glutamate dehydrogenase (NADP+): BF3285c1_0458; glutamate synthase (NADPH) large chain: gltB (BF3285c2_0743); glutamate synthase (NADPH) small chain: gltD (BF3285c2_0742).
  5-Oxopentanoate <=> Glutarate. 5-Oxopentanoate + NAD+ + H2O <=> Glutarate + NADH + H+ (R02401, EC 1.2.1.20). Catalysed by succinate-semialdehyde dehydrogenase / glutarate-semialdehyde dehydrogenase: BF3285c1_1216.
  (S)-2-Hydroxyglutarate <=> 2-Oxoglutarate. (S)-2-Hydroxyglutarate + Quinone <=> 2-Oxoglutarate + Hydroquinone (R12217, EC 1.1.5.13). Catalysed by (S)-2-hydroxyglutarate dehydrogenase: BF3285c2_0534.
  Glutarate <=> Glutaryl-CoA. Glutarate + Succinyl-CoA <=> Glutaryl-CoA + Succinate (R13035, EC 2.8.3.-). Catalysed by glutaryl-CoA transferase: BF3285c1_1895, BF3285c2_0898.
  Glutaryl-CoA <=> Crotonoyl-CoA. Glutaryl-CoA + Electron-transferring flavoprotein <=> Crotonoyl-CoA + Reduced electron-transferring flavoprotein + CO2 (R02488, EC 1.3.8.6). Catalysed by glutaryl-CoA dehydrogenase: BF3285c1_1896.
  D-Lysine <=> 6-Amino-2-oxohexanoate (R13034). Catalysed by D-lysine oxidase: BF3285c2_0162.
  Delta1-Piperideine-2-carboxylate <=> L-Pipecolate. L-Pipecolate + NADP+ <=> Delta1-Piperideine-2-carboxylate + NADPH + H+ (R02203, EC 1.5.1.21). Catalysed by delta1-piperideine-2-carboxylate reductase: BF3285c2_0915.
  L-Pipecolate <=> (S)-2,3,4,5-Tetrahydropyridine-2-carboxylate. (S)-2,3,4,5-Tetrahydropyridine-2-carboxylate <=> L-Pipecolate (R08414). Catalysed by L-pipecolate oxidase: BF3285c2_0428.
  L-2-Aminoadipate 6-semialdehyde <=> L-2-Aminoadipate (R13037). Catalysed by L-aminoadipate-semialdehyde dehydrogenase: BF3285c2_0431.
  2-Oxoadipate <=> (R)-2-Hydroxyglutarate. 2-Oxoadipate + Oxygen <=> (R)-2-Hydroxyglutarate + CO2 (R13011, EC 1.13.11.93). Catalysed by 2-oxoadipate dioxygenase/decarboxylase: BF3285c2_0430.
  Glycine <=> L-Serine. 5,10-Methylenetetrahydrofolate + Glycine + H2O <=> Tetrahydrofolate + L-Serine (R00945, EC 2.1.2.1). Catalysed by glycine hydroxymethyltransferase: glyA (BF3285c1_1549).
  Hydroxypyruvate <=> D-Glycerate. D-Glycerate + NAD+ <=> Hydroxypyruvate + NADH + H+ (R01388, EC 1.1.1.26, 1.1.1.81). Catalysed by glyoxylate reductase: BF3285c1_0865; glyoxylate/hydroxypyruvate reductase: BF3285c1_0878.
  D-Glycerate <=> 2-Phospho-D-glycerate. D-Glycerate + ATP <=> 2-Phospho-D-glycerate + ADP (R08572, EC 2.7.1.165). Catalysed by glycerate 2-kinase: BF3285c1_0322.
  2-Phospho-D-glycerate <=> Phosphoenolpyruvate. 2-Phospho-D-glycerate <=> Phosphoenolpyruvate + H2O (R00658, EC 4.2.1.11). Catalysed by enolase 1/2/3: eno (BF3285c1_1943).
  trans-Cinnamate <=> cis-3-(3-Carboxyethenyl)-3,5-cyclohexadiene-1,2-diol. trans-Cinnamate + Oxygen + NADH + H+ <=> cis-3-(3-Carboxyethenyl)-3,5-cyclohexadiene-1,2-diol + NAD+ (R06783, EC 1.14.12.19). Catalysed by 3-phenylpropionate/trans-cinnamate dioxygenase ferredoxin reductase component: BF3285c2_0263.
  5-Carboxy-2-pentenoyl-CoA <=> (3S)-3-Hydroxyadipyl-CoA. 5-Carboxy-2-pentenoyl-CoA + H2O <=> (3S)-3-Hydroxyadipyl-CoA (R06942, EC 4.2.1.17). Catalysed by enoyl-CoA hydratase: BF3285c1_0872, BF3285c2_0896; 3-hydroxyacyl-CoA dehydrogenase / enoyl-CoA hydratase / 3-hydroxybutyryl-CoA epimerase: BF3285c2_0333.
  (3S)-3-Hydroxyadipyl-CoA <=> 3-Oxoadipyl-CoA. (3S)-3-Hydroxyadipyl-CoA + NAD+ <=> 3-Oxoadipyl-CoA + NADH + H+ (R06941, EC 1.1.1.157, 1.1.1.35). Catalysed by 3-hydroxybutyryl-CoA dehydrogenase: BF3285c1_0654, BF3285c2_0897; 3-hydroxyacyl-CoA dehydrogenase / enoyl-CoA hydratase / 3-hydroxybutyryl-CoA epimerase: BF3285c2_0333.
  3-Oxoadipyl-CoA <=> Succinyl-CoA. Succinyl-CoA + Acetyl-CoA <=> CoA + 3-Oxoadipyl-CoA (R00829, EC 2.3.1.174). Catalysed by 3-oxoadipyl-CoA thiolase: BF3285c2_0168.
  Acetate <=> Acetyl phosphate. ATP + Acetate <=> ADP + Acetyl phosphate (R00315, EC 2.7.2.1). Catalysed by acetate kinase: ackA (BF3285c2_1021).
  Acetate <=> Acetyl-CoA. ATP + Acetate + CoA <=> AMP + Diphosphate + Acetyl-CoA (R00235, EC 6.2.1.1). Catalysed by acetyl-CoA synthetase: BF3285c1_1058, BF3285c2_0007.
  10-Formyltetrahydrofolate <=> 5,10-Methenyltetrahydrofolate. 5,10-Methenyltetrahydrofolate + H2O <=> 10-Formyltetrahydrofolate + H+ (R01655, EC 3.5.4.9). Catalysed by methylenetetrahydrofolate dehydrogenase (NADP+) / methenyltetrahydrofolate cyclohydrolase: folD (BF3285c2_0315).
  5,10-Methenyltetrahydrofolate <=> 5,10-Methylenetetrahydrofolate. 5,10-Methylenetetrahydrofolate + NADP+ <=> 5,10-Methenyltetrahydrofolate + NADPH (R01220, EC 1.5.1.5). Catalysed by methylenetetrahydrofolate dehydrogenase (NADP+) / methenyltetrahydrofolate cyclohydrolase: folD.
  5,10-Methylenetetrahydrofolate <=> 5-Methyltetrahydrofolate. 5-Methyltetrahydrofolate + NAD+ <=> 5,10-Methylenetetrahydrofolate + NADH + H+ (R07168, EC 1.5.1.54). Catalysed by methylenetetrahydrofolate reductase (NADH): metF (BF3285c1_0047).
  (2R)-3-Sulfolactate <=> 3-Sulfopyruvate. (2R)-3-Sulfolactate + NAD+ <=> 3-Sulfopyruvate + NADH + H+ (R07136, EC 1.1.1.37). Catalysed by malate dehydrogenase: mdh.
  L-Aspartate <=> 4-Phospho-L-aspartate. ATP + L-Aspartate <=> ADP + 4-Phospho-L-aspartate (R00480, EC 2.7.2.4). Catalysed by aspartate kinase: BF3285c1_0998.
  4-Phospho-L-aspartate <=> L-Aspartate 4-semialdehyde. L-Aspartate 4-semialdehyde + Orthophosphate + NADP+ <=> 4-Phospho-L-aspartate + NADPH + H+ (R02291, EC 1.2.1.11). Catalysed by aspartate-semialdehyde dehydrogenase: asd (BF3285c2_0411).
  3-Oxopropanoate <=> Acetyl-CoA. 3-Oxopropanoate + CoA + NAD+ <=> Acetyl-CoA + CO2 + NADH + H+ (R00705, EC 1.2.1.18, 1.2.1.27). Catalysed by malonate-semialdehyde dehydrogenase (acetylating) / methylmalonate-semialdehyde dehydrogenase: BF3285c1_1039.
  3-Oxopropanoate <=> Acetyl-CoA. 3-Oxopropanoate + CoA + NADP+ <=> Acetyl-CoA + CO2 + NADPH + H+ (R00706, EC 1.2.1.18). Catalysed by malonate-semialdehyde dehydrogenase (acetylating) / methylmalonate-semialdehyde dehydrogenase: BF3285c1_1039.
  Oxaloacetate <=> Phosphoenolpyruvate. ATP + Oxaloacetate <=> ADP + Phosphoenolpyruvate + CO2 (R00341, EC 4.1.1.49). Catalysed by phosphoenolpyruvate carboxykinase (ATP): pckA (BF3285c1_0781).
  2-Oxo-2,3-dihydrofuran-5-acetate <=> 3-Oxoadipate. 2-Oxo-2,3-dihydrofuran-5-acetate + H2O <=> 3-Oxoadipate (R02991, EC 3.1.1.24). Catalysed by 3-oxoadipate enol-lactonase: BF3285c2_0177.
  3-(Methylthio)propanoyl-CoA <=> 3-(Methylthio)acryloyl-CoA. 3-(Methylthio)propanoyl-CoA + Acceptor <=> 3-(Methylthio)acryloyl-CoA + Reduced acceptor (R11130, EC 1.3.99.41). Catalysed by 3-(methylsulfanyl)propanoyl-CoA dehydrogenase: BF3285c1_1304, BF3285c2_0336.
  Nitrate <=> Nitrite. Nitrate + Hydroquinone <=> Nitrite + Quinone + H2O (R09497, EC 1.7.5.1). Catalysed by nitrate reductase / nitrite oxidoreductase, alpha subunit: narG1, narG2; nitrate reductase / nitrite oxidoreductase, beta subunit: narH; nitrate reductase gamma subunit: narI.
  Thiosulfate <=> Tetrathionate. 2 Thiosulfate + 2 Ferricytochrome c <=> Tetrathionate + 2 Ferrocytochrome c (R00029, EC 1.8.2.2). Catalysed by thiosulfate dehydrogenase: BF3285c2_1007.
  Acetaldehyde <=> Acetate. Acetaldehyde + NAD+ + H2O <=> Acetate + NADH + H+ (R00710, EC 1.2.1.3). Catalysed by aldehyde dehydrogenase (NAD+): BF3285c2_0205, BF3285c2_0543.
  Acetaldehyde <=> Acetate. Acetaldehyde + NADP+ + H2O <=> Acetate + NADPH + H+ (R00711, EC 1.2.1.-). Catalysed by aldehyde dehydrogenase: BF3285c1_0481.
  Glycolate <=> Glyoxylate. Glycolate + NADP+ <=> Glyoxylate + NADPH + H+ (R00465, EC 1.1.1.79). Catalysed by glyoxylate/hydroxypyruvate reductase: BF3285c1_0878.
  Glycolate <=> Glyoxylate. Glycolate + Oxygen <=> Glyoxylate + Hydrogen peroxide (R00475, EC 1.1.3.15). Catalysed by glycolate dehydrogenase FAD-linked subunit: BF3285c2_0857; glycolate dehydrogenase FAD-binding subunit: glcE (BF3285c2_0858); glycolate dehydrogenase iron-sulfur subunit: glcF (BF3285c2_0859).
  Glycolate <=> Glyoxylate. Glycolate + Acceptor <=> Glyoxylate + Reduced acceptor (R00476, EC 1.1.99.14). Catalysed by glycolate dehydrogenase FAD-linked subunit: BF3285c2_0857; glycolate dehydrogenase FAD-binding subunit: glcE; glycolate dehydrogenase iron-sulfur subunit: glcF.
  Glycolate <=> Glyoxylate. Glycolate + NAD+ <=> Glyoxylate + NADH + H+ (R00717, EC 1.1.1.26). Catalysed by glyoxylate reductase: BF3285c1_0865.
  Succinate <=> Succinyl-CoA. Succinyl-CoA + Acetate <=> Acetyl-CoA + Succinate (R10343, EC 2.8.3.18). Catalysed by succinyl-CoA:acetate CoA-transferase: BF3285c1_1873.
  (S)-Malate <=> Glyoxylate. (S)-Malate + CoA <=> Acetyl-CoA + H2O + Glyoxylate (R00472, EC 2.3.3.9). Catalysed by malate synthase: glcB (BF3285c1_1209).
  Pyruvate <=> Phosphoenolpyruvate. ATP + Pyruvate <=> ADP + Phosphoenolpyruvate (R00200, EC 2.7.1.40). Catalysed by pyruvate kinase: pyk (BF3285c1_1112).
  Pyruvate <=> Acetyl-CoA. Pyruvate + CoA + NAD+ <=> Acetyl-CoA + CO2 + NADH + H+ (R00209, EC 1.2.1.104). Catalysed by pyruvate dehydrogenase E1 component subunit alpha: BF3285c1_1940; pyruvate dehydrogenase E1 component subunit beta: BF3285c1_1939; dihydrolipoyl dehydrogenase: BF3285c1_0607, BF3285c1_1937, BF3285c2_0072; pyruvate dehydrogenase E2 component (dihydrolipoyllysine-residue acetyltransferase): BF3285c1_1938, BF3285c2_0762.
